# Pyrimidine metabolism - Yersinia pestis 91001 (biovar Microtus)
KEGG pathway ypm00240
Organism: Yersinia pestis 91001 (biovar Microtus) (Prokaryotes > Bacteria > Enterobacteria > Yersinia)
Projected from a reference pathway through KEGG orthologs, so not all of it need apply to this organism.
Class: Metabolism > Nucleotide metabolism

## De novo pyrimidine biosynthesis, glutamine (+ PRPP) => UMP (module M00051, complete in this genome)
Step 1: L-Glutamine => Carbamoyl phosphate. 2 ATP + L-Glutamine + HCO3- + H2O <=> 2 ADP + Orthophosphate + L-Glutamate + Carbamoyl phosphate (R00575, EC 6.3.5.5). Catalysed by carbamoyl-phosphate synthase large subunit: carB (YP_3697); carbamoyl-phosphate synthase small subunit: carA (YP_3698).
Step 2: Carbamoyl phosphate => N-Carbamoyl-L-aspartate. Carbamoyl phosphate + L-Aspartate <=> Orthophosphate + N-Carbamoyl-L-aspartate (R01397, EC 2.1.3.2). Catalysed by aspartate carbamoyltransferase catalytic subunit: pyrB (YP_3842); aspartate carbamoyltransferase regulatory subunit: pyrI (YP_3843).
Step 3: N-Carbamoyl-L-aspartate <=> (S)-Dihydroorotate. (S)-Dihydroorotate + H2O <=> N-Carbamoyl-L-aspartate (R01993, EC 3.5.2.3). Catalysed by dihydroorotase: pyrC (YP_2265).
Step 4: (S)-Dihydroorotate <=> Orotate. (S)-Dihydroorotate + Quinone <=> Orotate + Hydroquinone (R01868, EC 1.3.5.2). Catalysed by dihydroorotate dehydrogenase: pyrD (YP_1178).
Step 5: Orotate + 5-Phospho-alpha-D-ribose 1-diphosphate <=> Orotidine 5'-phosphate. Orotidine 5'-phosphate + Diphosphate <=> Orotate + 5-Phospho-alpha-D-ribose 1-diphosphate (R01870, EC 2.4.2.10). Catalysed by orotate phosphoribosyltransferase: pyrE (YP_0046).
Step 6: Orotidine 5'-phosphate => UMP. Orotidine 5'-phosphate <=> UMP + CO2 (R00965, EC 4.1.1.23). Catalysed by orotidine-5'-phosphate decarboxylase: pyrF (YP_2026).

## Pyrimidine deoxyribonucleotide biosynthesis, UDP => dTTP (module M00938, complete in this genome)
Step 1: UDP => dUDP. dUDP + Thioredoxin disulfide + H2O <=> Thioredoxin + UDP (R02018, EC 1.17.4.1). Catalysed by ribonucleoside-diphosphate reductase alpha chain: nrdA (YP_0923), YP_pMT047, nrdE (YP_2451); ribonucleoside-diphosphate reductase beta chain: nrdB (YP_0924), YP_pMT046, nrdF (YP_2450).
Step 2: dUDP <=> dUTP. ATP + dUDP <=> ADP + dUTP (R02331, EC 2.7.4.6). Catalysed by nucleoside-diphosphate kinase: ndk (YP_2749).
Step 3: dUTP => dUMP. dUTP + H2O <=> dUMP + Diphosphate (R02100, EC 3.6.1.23). Catalysed by dUTP diphosphatase: dut (YP_0048).
Step 4: dUMP => dTMP. dUMP + 5,10-Methylenetetrahydrofolate <=> Dihydrofolate + dTMP (R02101, EC 2.1.1.45). Catalysed by thymidylate synthase: thyA (YP_2875).
Step 5: dTMP => dTDP. ATP + dTMP <=> ADP + dTDP (R02094, EC 2.7.4.9). Catalysed by dTMP kinase: tmk (YP_2249).
Step 6: dTDP <=> dTTP. ATP + dTDP <=> ADP + dTTP (R02093, EC 2.7.4.6). Catalysed by nucleoside-diphosphate kinase: ndk.

## Pyrimidine ribonucleotide biosynthesis, UMP => UDP/UTP,CDP/CTP (module M00052, complete in this genome)
Step 1: UMP <=> UDP. ATP + UMP <=> ADP + UDP (R00158, EC 2.7.4.22). Catalysed by uridylate kinase: pyrH (YP_2805).
Step 2: UDP <=> UTP. ATP + UDP <=> ADP + UTP (R00156, EC 2.7.4.6). Catalysed by nucleoside-diphosphate kinase: ndk.
Step 3: UTP => CTP. ATP + UTP + Ammonia <=> ADP + Orthophosphate + CTP (R00571, EC 6.3.4.2). Catalysed by CTP synthase: pyrG (YP_0309). Alternatively: ATP + UTP + L-Glutamine + H2O <=> ADP + Orthophosphate + CTP + L-Glutamate (R00573, EC 6.3.4.2). Catalysed by CTP synthase: pyrG.
Step 4: CTP <=> CDP. ATP + CDP <=> ADP + CTP (R00570, EC 2.7.4.6). Catalysed by nucleoside-diphosphate kinase: ndk.

## Deoxyribonucleotide biosynthesis, ADP/GDP/CDP/UDP => dATP/dGTP/dCTP/dUTP (module M00053, complete in this genome)
Step 1: ADP => dADP. dADP + Thioredoxin disulfide + H2O <=> Thioredoxin + ADP (R02017, EC 1.17.4.1). Catalysed by ribonucleoside-diphosphate reductase alpha chain: nrdA, YP_pMT047, nrdE; ribonucleoside-diphosphate reductase beta chain: nrdB, YP_pMT046, nrdF.
Step 2: dADP => dATP. ATP + dADP <=> ADP + dATP (R01137, EC 2.7.4.6). Catalysed by nucleoside-diphosphate kinase: ndk.
Step 3: New starting compound: GDP => dGDP. dGDP + Thioredoxin disulfide + H2O <=> GDP + Thioredoxin (R02019, EC 1.17.4.1). Catalysed by ribonucleoside-diphosphate reductase alpha chain: nrdA, YP_pMT047, nrdE; ribonucleoside-diphosphate reductase beta chain: nrdB, YP_pMT046, nrdF.
Step 4: dGDP => dGTP. ATP + dGDP <=> ADP + dGTP (R01857, EC 2.7.4.6). Catalysed by nucleoside-diphosphate kinase: ndk.
Step 5: New starting compound: CDP => dCDP. dCDP + Thioredoxin disulfide + H2O <=> Thioredoxin + CDP (R02024, EC 1.17.4.1). Catalysed by ribonucleoside-diphosphate reductase alpha chain: nrdA, YP_pMT047, nrdE; ribonucleoside-diphosphate reductase beta chain: nrdB, YP_pMT046, nrdF.
Step 6: dCDP <=> dCTP. ATP + dCDP <=> ADP + dCTP (R02326, EC 2.7.4.6). Catalysed by nucleoside-diphosphate kinase: ndk.
Step 7: New starting compound: UDP => dUDP. Reaction R02018 (nrdA, YP_pMT047, nrdE, nrdB, YP_pMT046, nrdF), as in step 1 of module M00938.
Step 8: dUDP <=> dUTP. Reaction R02331 (ndk), as in step 2 of module M00938.

## Further reactions
Uracil => UMP. UMP + Diphosphate <=> Uracil + 5-Phospho-alpha-D-ribose 1-diphosphate (R00966, EC 2.4.2.9). Catalysed by uracil phosphoribosyltransferase: upp (YP_2695).
UMP => Uridine. UMP + H2O <=> Uridine + Orthophosphate (R00963, EC 3.1.3.5, 3.1.3.-). Catalysed by 5'/3'-nucleotidase: surE (YP_0329); pyrimidine 5'-nucleotidase: YP_2081.
Uridine => UMP. ATP + Uridine <=> ADP + UMP (R00964, EC 2.7.1.48). Catalysed by uridine kinase: udk (YP_1413).
UMP => Uracil. UMP + H2O <=> Uracil + D-Ribose 5-phosphate (R12955, EC 3.2.2.10). Catalysed by pyrimidine/purine-5'-nucleotide nucleosidase: YP_2818.
Uridine => UMP. UTP + Uridine <=> UDP + UMP (R00967). Catalysed by uridine kinase: udk.
Uridine => UMP. GTP + Uridine <=> GDP + UMP (R00968, EC 2.7.1.48). Catalysed by uridine kinase: udk.
Uridine => UMP. ITP + Uridine <=> IDP + UMP (R00970). Catalysed by uridine kinase: udk.
Uridine <=> Uracil. Uridine + Orthophosphate <=> Uracil + alpha-D-Ribose 1-phosphate (R01876, EC 2.4.2.2, 2.4.2.3). Catalysed by uridine phosphorylase: udp (YP_3263); purine/pyrimidine-nucleoside phosphorylase: YP_0722.
Uridine => UMP. dGTP + Uridine <=> dGDP + UMP (R01880). Catalysed by uridine kinase: udk.
Uridine => UMP. dTTP + Uridine <=> dTDP + UMP (R02097). Catalysed by uridine kinase: udk.
Uridine => UMP. dCTP + Uridine <=> dCDP + UMP (R02327). Catalysed by uridine kinase: udk.
Uridine => UMP. dUTP + Uridine <=> dUDP + UMP (R02332). Catalysed by uridine kinase: udk.
dUMP => dUDP. ATP + dUMP <=> ADP + dUDP (R02098, EC 2.7.4.9). Catalysed by dTMP kinase: tmk.
dUMP => Deoxyuridine. dUMP + H2O <=> Deoxyuridine + Orthophosphate (R02102, EC 3.1.3.5, 3.1.3.89, 3.1.3.-). Catalysed by 5'/3'-nucleotidase: surE; 5'-deoxynucleotidase: YP_2370; pyrimidine 5'-nucleotidase: YP_2081.
Deoxyuridine => dUMP. ATP + Deoxyuridine <=> ADP + dUMP (R02099, EC 2.7.1.21). Catalysed by thymidine kinase: tdk (YP_1975).
Deoxyuridine <=> Uracil. Deoxyuridine + Orthophosphate <=> Uracil + 2-Deoxy-D-ribose 1-phosphate (R02484, EC 2.4.2.3, 2.4.2.4). Catalysed by uridine phosphorylase: udp; thymidine phosphorylase: deoA (YP_3744).
dTMP => Thymidine. dTMP + H2O <=> Thymidine + Orthophosphate (R01569, EC 3.1.3.5, 3.1.3.89, 3.1.3.-). Catalysed by 5'/3'-nucleotidase: surE; 5'-deoxynucleotidase: YP_2370; pyrimidine 5'-nucleotidase: YP_2081.
Thymidine => dTMP. ATP + Thymidine <=> ADP + dTMP (R01567, EC 2.7.1.21). Catalysed by thymidine kinase: tdk.
dTMP => Thymine. dTMP + H2O <=> Thymine + 2-Deoxy-D-ribose 1-phosphate (R12956, EC 3.2.2.10). Catalysed by pyrimidine/purine-5'-nucleotide nucleosidase: YP_2818.
Thymidine <=> Thymine + 2-Deoxy-D-ribose 1-phosphate. Thymidine + Orthophosphate <=> Thymine + 2-Deoxy-D-ribose 1-phosphate (R01570, EC 2.4.2.2, 2.4.2.4). Catalysed by thymidine phosphorylase: deoA; purine/pyrimidine-nucleoside phosphorylase: YP_0722.
dTTP => dTMP. dTTP + H2O <=> dTMP + Diphosphate (R11323, EC 3.6.1.9, 3.6.1.-). Catalysed by nucleoside triphosphate diphosphatase: mazG (YP_0308); nucleoside triphosphate pyrophosphatase: maf1 (YP_3878).
UTP => UMP. UTP + H2O <=> UMP + Diphosphate (R00662, EC 3.6.1.9, 3.6.1.-). Catalysed by nucleoside triphosphate diphosphatase: mazG; nucleoside triphosphate pyrophosphatase: maf1; UTP pyrophosphatase: YP_2906.
UTP => dUTP. UTP + Formate <=> dUTP + CO2 + H2O (R11635, EC 1.1.98.6). Catalysed by ribonucleoside-triphosphate reductase (formate): nrdD (YP_0631).
CTP => CMP. CTP + H2O <=> CMP + Diphosphate (R00515, EC 3.6.1.65, 3.6.1.9, 3.6.1.-). Catalysed by nucleoside triphosphate diphosphatase: mazG; nucleoside triphosphate pyrophosphatase: maf1; (d)CTP diphosphatase: nudG (YP_1967).
CMP => Cytosine. CMP + H2O <=> Cytosine + D-Ribose 5-phosphate (R00510, EC 3.2.2.10). Catalysed by pyrimidine/purine-5'-nucleotide nucleosidase: YP_2818.
Cytosine => Uracil. Cytosine + H2O <=> Uracil + Ammonia (R00974, EC 3.5.4.1). Catalysed by cytosine/creatinine deaminase: codA (YP_0164).
Cytosine <=> Cytidine. Cytidine + Orthophosphate <=> Cytosine + alpha-D-Ribose 1-phosphate (R02296, EC 2.4.2.2). Catalysed by purine/pyrimidine-nucleoside phosphorylase: YP_0722.
Cytidine => CMP. ATP + Cytidine <=> ADP + CMP (R00513, EC 2.7.1.48). Catalysed by uridine kinase: udk.
CMP => Cytidine. CMP + H2O <=> Cytidine + Orthophosphate (R00511, EC 3.1.3.5, 3.1.3.-). Catalysed by 5'/3'-nucleotidase: surE; pyrimidine 5'-nucleotidase: YP_2081.
Cytidine => CMP. UTP + Cytidine <=> UDP + CMP (R00516). Catalysed by uridine kinase: udk.
CMP <=> CDP. ATP + CMP <=> ADP + CDP (R00512, EC 2.7.4.25). Catalysed by CMP/dCMP kinase: cmk (YP_1202).
dCTP => dCMP. dCTP + H2O <=> dCMP + Diphosphate (R01668, EC 3.6.1.65). Catalysed by (d)CTP diphosphatase: nudG.
dCMP => Deoxycytidine. dCMP + H2O <=> Deoxycytidine + Orthophosphate (R01664, EC 3.1.3.5, 3.1.3.89, 3.1.3.-). Catalysed by 5'/3'-nucleotidase: surE; 5'-deoxynucleotidase: YP_2370; pyrimidine 5'-nucleotidase: YP_2081.
dCMP <=> dCDP. ATP + dCMP <=> ADP + dCDP (R01665, EC 2.7.4.25). Catalysed by CMP/dCMP kinase: cmk.
2'-Deoxy-5-hydroxymethylcytidine-5'-diphosphate => 2'-Deoxy-5-hydroxymethylcytidine-5'-triphosphate. 2'-Deoxy-5-hydroxymethylcytidine-5'-diphosphate + ATP <=> 2'-Deoxy-5-hydroxymethylcytidine-5'-triphosphate + ADP (R00139, EC 2.7.4.6). Catalysed by nucleoside-diphosphate kinase: ndk.
Deoxycytidine => Deoxyuridine. Deoxycytidine + H2O <=> Deoxyuridine + Ammonia (R02485, EC 3.5.4.5). Catalysed by cytidine deaminase: cdd (YP_1402).
dCTP => dUTP. dCTP + H2O <=> dUTP + Ammonia (R02325, EC 3.5.4.13). Catalysed by dCTP deaminase: dcd2 (YP_1414).
Cytidine => CMP. GTP + Cytidine <=> GDP + CMP (R00517, EC 2.7.1.48). Catalysed by uridine kinase: udk.
Cytidine => CMP. dATP + Cytidine <=> dADP + CMP (R01548). Catalysed by uridine kinase: udk.
Cytidine => Uridine. Cytidine + H2O <=> Uridine + Ammonia (R01878, EC 3.5.4.5). Catalysed by cytidine deaminase: cdd.
Cytidine => CMP. dGTP + Cytidine <=> dGDP + CMP (R02091). Catalysed by uridine kinase: udk.
Cytidine => CMP. dCTP + Cytidine <=> dCDP + CMP (R02371). Catalysed by uridine kinase: udk.
Cytidine => CMP. dUTP + Cytidine <=> dUDP + CMP (R02372). Catalysed by uridine kinase: udk.
CTP => dCTP. CTP + Formate <=> dCTP + CO2 + H2O (R11636, EC 1.1.98.6). Catalysed by ribonucleoside-triphosphate reductase (formate): nrdD.
5-Methylcytosine => Thymine. 5-Methylcytosine + H2O <=> Thymine + Ammonia (R01411, EC 3.5.4.1). Catalysed by cytosine/creatinine deaminase: codA.
2',3'-Cyclic UMP => 3'-UMP. 2',3'-Cyclic UMP + H2O <=> 3'-UMP (R03538, EC 3.1.4.16). Catalysed by 2',3'-cyclic-nucleotide 2'-phosphodiesterase / 3'-nucleotidase: cpdB (YP_0553).
3'-UMP => Uridine. 3'-UMP + H2O <=> Uridine + Orthophosphate (R01877, EC 3.1.3.6). Catalysed by 2',3'-cyclic-nucleotide 2'-phosphodiesterase / 3'-nucleotidase: cpdB; 5'/3'-nucleotidase: surE.
2',3'-Cyclic CMP => 3'-CMP. 2',3'-Cyclic CMP + H2O <=> 3'-CMP (R03929, EC 3.1.4.16). Catalysed by 2',3'-cyclic-nucleotide 2'-phosphodiesterase / 3'-nucleotidase: cpdB.
3'-CMP => Cytidine. 3'-CMP + H2O <=> Cytidine + Orthophosphate (R02370, EC 3.1.3.6). Catalysed by 2',3'-cyclic-nucleotide 2'-phosphodiesterase / 3'-nucleotidase: cpdB; 5'/3'-nucleotidase: surE.

## Modules complete in this genome
De novo pyrimidine biosynthesis, glutamine (+ PRPP) => UMP (M00051)
Pyrimidine ribonucleotide biosynthesis, UMP => UDP/UTP,CDP/CTP (M00052)
Deoxyribonucleotide biosynthesis, ADP/GDP/CDP/UDP => dATP/dGTP/dCTP/dUTP (M00053)
Pyrimidine deoxyribonucleotide biosynthesis, UDP => dTTP (M00938)
